E. coli iJR904 (bioasp/meneco-pp): Murein Biosynthesis
Organism: an organism or community that the file does not name
12 reactions.
The model file names no subsystems; reactions are grouped by the subsystem or pathway that their identifiers have in BiGG, VMH, KEGG or MetaCyc, so a group may be only a fragment of its pathway.

1. Murein D,D-carboxypeptidase (murein5px4p) (periplasm) (MDDCP1pp), EC 3.4.16.4
   H2O + Two disacharide linked murein units, pentapeptide crosslinked tetrapeptide (A2pm->D-ala) (middle of chain) => Two disacharide linked murein units, tetrapeptide corsslinked tetrapeptide (A2pm->D-ala) (middle of chain) + ala-D  (periplasm)

2. Murein L,D-carboxypeptidase (murein5px4p) (periplasm) (MLDCP1App), EC 3.4.17.13
   H2O + Two disacharide linked murein units, pentapeptide crosslinked tetrapeptide (A2pm->D-ala) (middle of chain) => D-Alanyl-D-alanine + Two disacharide linked murein units, tripeptide crosslinked tetrapeptide (A2pm->D-ala) (middle of chain)  (periplasm)

3. Murein polymerizing transglycosylase (MPTG)
   2 Undecaprenyl-diphospho-N-acetylmuramoyl-(N-acetylglucosamine)-L-ala-D-glu-meso-2,6-diaminopimeloyl-D-ala-D-ala [cytosol] => 2 H+ [cytosol] + 2 Undecaprenyl diphosphate [cytosol] + Two linked disacharide pentapeptide murein units (uncrosslinked, middle of chain) [periplasm]

4. Murein D,D-carboxypeptidase (murein5p5p) (periplasm) (MDDCP3pp), EC 3.4.16.4
   H2O + Two linked disacharide pentapeptide murein units (uncrosslinked, middle of chain) => Two linked disacharide pentapeptide and tetrapeptide murein units (uncrosslinked, middle of chain) + ala-D  (periplasm)

5. Murein D,D-carboxypeptidase (murein5p4p) (periplasm) (MDDCP4pp), EC 3.4.16.4
   H2O + Two linked disacharide pentapeptide and tetrapeptide murein units (uncrosslinked, middle of chain) => Two linked disacharide tetrapeptide murein units (uncrosslinked, middle of chain) + ala-D  (periplasm)

6. Murein L,D-carboxypeptidase (murein4p4p) (periplasm) (MLDCP1Bpp), EC 3.4.17.13
   H2O + Two linked disacharide tetrapeptide murein units (uncrosslinked, middle of chain) => Two linked disacharide tetrapeptide and tripeptide murein units (uncrosslinked, middle of chain) + ala-D  (periplasm)

7. Murein L,D-carboxypeptidase (murein4p3p) (periplasm) (MLDCP2Bpp), EC 3.4.17.13
   H2O + Two linked disacharide tetrapeptide and tripeptide murein units (uncrosslinked, middle of chain) => Two linked disacharide tripeptide murein units (uncrosslinked, middle of chain) + ala-D  (periplasm)

8. Murein L,D-carboxypeptidase (murein5p5p) (periplasm) (MLDCP2App), EC 3.4.17.13
   H2O + Two linked disacharide pentapeptide murein units (uncrosslinked, middle of chain) => D-Alanyl-D-alanine + Two linked disacharide pentapeptide and tripeptide murein units (uncrosslinked, middle of chain)  (periplasm)

9. Murein D,D-carboxypeptidase (murein5p3p) (periplasm) (MDDCP5pp), EC 3.4.16.4
   H2O + Two linked disacharide pentapeptide and tripeptide murein units (uncrosslinked, middle of chain) => Two linked disacharide tetrapeptide and tripeptide murein units (uncrosslinked, middle of chain) + ala-D  (periplasm)

10. Murein polymerizing transglycosylase 2 (three linked units) (MPTG2)
   Two linked disacharide pentapeptide murein units (uncrosslinked, middle of chain) [periplasm] + Undecaprenyl-diphospho-N-acetylmuramoyl-(N-acetylglucosamine)-L-ala-D-glu-meso-2,6-diaminopimeloyl-D-ala-D-ala [cytosol] => Three linked disacharide pentapeptide murein units (uncrosslinked, middle of chain) [periplasm] + H+ [cytosol] + Undecaprenyl diphosphate [cytosol]

11. Murein crosslinking transpeptidase 1A:(A2pm->D-ala) (periplasm) (MCTP2App)
   Three linked disacharide pentapeptide murein units (uncrosslinked, middle of chain) => Three disacharide linked murein units (pentapeptide crosslinked tetrapeptide (A2pm->D-ala) tetrapeptide corsslinked tetrapeptide (A2pm->D-ala)) (middle of chain) + 2 ala-D  (periplasm)

12. Murein D,D-carboxypeptidase (murein5px4px4p) (periplasm) (MDDCP2pp), EC 3.4.16.4
   H2O + Three disacharide linked murein units (pentapeptide crosslinked tetrapeptide (A2pm->D-ala) tetrapeptide corsslinked tetrapeptide (A2pm->D-ala)) (middle of chain) => Three disacharide linked murein units (tetrapeptide crosslinked tetrapeptide (A2pm->D-ala) & tetrapeptide corsslinked tetrapeptide (A2pm->D-ala)) (middle of chain) + ala-D  (periplasm)